A KEGG organism pathway
Organism: Escherichia coli O157:H7 Sakai (EHEC) (Prokaryotes > Bacteria > Enterobacteria > Escherichia)
The steps and any description are KEGG's general ones. This genome's genes are matched to them by orthology.

## Genes
* wcaJ (ECs_2852): colanic biosynthesis UDP-glucose lipid carrier transferase [K03606; EC 2.7.8.31]
* wcaI (ECs_2855): glycosyl transferase [K03208]
* wcaF (ECs_2859): acyl transferase [K03818; EC 2.3.1.-]
* wcaE (ECs_2860): glycosyl transferase [K13683; EC 2.4.-.-]
* wcaC (ECs_2862): glycosyl transferase [K13684; EC 2.4.-.-]
* wcaB (ECs_2863): acyl transferase [K03819; EC 2.3.1.-]
* wcaA (ECs_2864): glycosyl transferase [K25875]
* wcaL (ECs_2849): glycosyl transferase [K16703; EC 2.4.-.-]
* wcaK (ECs_2850): colanic acid biosynthesis protein [K16710]
* wecA (ECs_4717): UDP-GlcNAc:undecaprenylphosphate GlcNAc-1-phosphate transferase [K02851; EC 2.7.8.33, 2.7.8.35]
* wecG (ECs_4728): UDP-N-acetyl-D-mannosaminuronic acid transferase [K02852; EC 2.4.1.180]
* wecF (ECs_4726): TDP-Fuc4NAc:lipidIIFuc4NAc transferase [K12582; EC 2.4.1.325]
* pgaC (ECs_1268): biofilm PGA synthesis N-glycosyltransferase PgaC [K11936; EC 2.4.1.-]
* pgaD (ECs_1267): poly-beta-1,6-N-acetyl-D-glucosamine biosynthesis [K11937]
* cysE (ECs_4485): serine acetyltransferase [K00640; EC 2.3.1.30]

This pathway is Exopolysaccharide biosynthesis - Escherichia coli O157:H7 Sakai (EHEC).
KEGG pathway ecs00543
Class: Metabolism > Glycan biosynthesis and metabolism

Extracellular polysaccharides or exopolysaccharides (EPS) are diverse macromolecules synthesized by microorganisms and secreted into the surrounding environment. Major parts of biofilms for bacterial communities are formed by exopolysaccharides, such as colonic acid, alginate, Psl polysaccharide, poly-N-acetyl-glucosamine and vibrio polysaccharide. Other examples of EPSs include amylovoran and stewartan in plant-pathogenic bacteria, as well as industrially used xanthan.

## Related pathways
* Biofilm formation - Escherichia coli
